De Novo Triacylglycerol Biosynthesis TG(i-20:0/i-15:0/22:0) (SMP0040457, PW041361)

Organism: Homo sapiens
Category: Metabolic

Description
A triglyceride (TG, triacylglycerol, TAG, or triacylglyceride) is an ester derived from glycerol and three fatty acids. Triglycerides are the main constituents of body fat in humans and other animals, as well as vegetable fat. They are also present in the blood to enable the bidirectional transference of adipose fat and blood glucose from the liver, and are a major component of human skin oils. (Wikipedia) De novo biosynthesis of triglycerides is also known as the phosphatidic acid pathway, and it is mainly associated with the liver and adipose tissue. All membrane-localized enzymes are coloured dark green in the image. First, dihydroxyacetone phosphate (or glycerone phosphate) from glycolysis is used by the cytosolic enzyme glycerol-3-phosphate dehydrogenase [NAD(+)] to synthesize sn-glycerol 3-phosphate. Second, the mitochondrial outer membrane enzyme glycerol-3-phosphate acyltransferase esterifies an acyl-group to the sn-1 position of sn-glycerol 3-phosphate to form 1-acyl-sn-glycerol 3-phosphate (lysophosphatidic acid or LPA). The next three steps are localized to the endoplasmic reticulum membrane. The enzyme 1-acyl-sn-glycerol-3-phosphate acyltransferase converts LPA into phosphatidic acid (1,2-diacyl-sn-glycerol 3-phosphate) by esterifying an acyl-group to the sn-2 position of the glycerol backbone. Next, magnesium-dependent phosphatidate phosphatase catalyzes the conversion of phosphatidic acid into diacylglycerol. Last, the enzyme diacylglycerol O-acyltransferase synthesizes triacylglycerol from diacylglycerol and a fatty acyl-CoA.

Reactions and transport
1. NADH + Dihydroxyacetone phosphate + Hydrogen Ion => NAD + Glycerol 3-phosphate; catalyst: Glycerol-3-phosphate dehydrogenase [NAD(+)], cytoplasmic (GPD1)
2. Isoeicosanoyl-CoA + Glycerol 3-phosphate => Coenzyme A + LPA(i-20:0/0:0); catalyst: Glycerol-3-phosphate acyltransferase 1, mitochondrial (GPAM)
3. LPA(i-20:0/0:0) + Isopentadecanoyl-CoA => Coenzyme A + PA(i-20:0/i-15:0); catalyst: 1-acyl-sn-glycerol-3-phosphate acyltransferase alpha (AGPAT1)
4. Water + PA(i-20:0/i-15:0) => DG(i-20:0/i-15:0/0:0) + Phosphate; catalyst: Phosphatidate phosphatase LPIN1 (LPIN1)
5. DG(i-20:0/i-15:0/0:0) + Docosanoyl-CoA => Coenzyme A + TG(i-20:0/i-15:0/22:0); catalyst: Diacylglycerol O-acyltransferase 1 (DGAT1)

Linked pathways
Glycolysis via Dihydroxyacetone phosphate

Proteins
Glycerol-3-phosphate acyltransferase 1, mitochondrial (GPAM, Q9HCL2); Glycerol-3-phosphate dehydrogenase [NAD(+)], cytoplasmic (GPD1, P21695); 1-acyl-sn-glycerol-3-phosphate acyltransferase alpha (AGPAT1, Q99943); Diacylglycerol O-acyltransferase 1 (DGAT1, O75907); Phosphatidate phosphatase LPIN1 (LPIN1, Q14693)

Metabolites
Coenzyme A; DG(i-20:0/i-15:0/0:0); Dihydroxyacetone phosphate; Docosanoyl-CoA; Glycerol 3-phosphate; Hydrogen Ion; Isoeicosanoyl-CoA; Isopentadecanoyl-CoA; LPA(i-20:0/0:0); NAD; NADH; PA(i-20:0/i-15:0); Phosphate; TG(i-20:0/i-15:0/22:0); Water

References
PMID 18238778, PMID 21873652, PMID 16214399, PMID 8944226, PMID 24549054, PMID 7772607, PMID 14702039, PMID 17974005